unknown_taxon_SEED_model (freiburgermsu/CommScores): One carbon pool by folate
Organism: an organism or community that the file does not name
9 reactions and 16 genes.
The model file names no subsystems; reactions are grouped by the subsystem or pathway that their identifiers have in BiGG, VMH, KEGG or MetaCyc, so a group may be only a fragment of its pathway.

1. 5-methyltetrahydrofolate:NADP+ oxidoreductase, EC 1.5.1.20
   NADP + 5-Methyltetrahydrofolate <=> NADPH + H+ + 5-10-Methylenetetrahydrofolate  (cytosol)
   Genes: RP2_S7_assembly.RAST.CDS.4829 or RP2_S7_assembly.RAST.CDS.4829_mRNA

2. 5,10-methylenetetrahydrofolate:NADP+ oxidoreductase, EC 1.5.1.5
   NADP + 5-10-Methylenetetrahydrofolate <=> NADPH + 5-10-Methenyltetrahydrofolate  (cytosol)
   Genes: RP2_S7_assembly.RAST.CDS.2276 or RP2_S7_assembly.RAST.CDS.4345

3. 5,10-Methenyltetrahydrofolate 5-hydrolase(decyclizing), EC 3.5.4.9
   H2O + 5-10-Methenyltetrahydrofolate <=> H+ + 10-Formyltetrahydrofolate  (cytosol)
   Genes: RP2_S7_assembly.RAST.CDS.2276 or RP2_S7_assembly.RAST.CDS.4345

4. rxn03005, EC 2.1.2.2
   2 H+ + Tetrahydrofolate + N-Formyl-GAR <=> H2O + 5-10-Methenyltetrahydrofolate + GAR  (cytosol)
   Genes: RP2_S7_assembly.RAST.CDS.4731 or RP2_S7_assembly.RAST.CDS.4731_mRNA

5. S Aminomethyldihydrolipoylprotein 6S tetrahydrofolate aminomethyltransferase ammonia forming, EC 2.1.2.10
   H2O + 5-10-Methenyltetrahydrofolate <=> H+ + 5-Formyltetrahydrofolate  (cytosol)
   Genes: RP2_S7_assembly.RAST.CDS.4778 or RP2_S7_assembly.RAST.CDS.4778_mRNA

6. 5-Formyltetrahydrofolate cyclo-ligase (ADP-forming), EC 6.3.3.2
   ATP + 5-Formyltetrahydrofolate => ADP + Phosphate + 5-10-Methenyltetrahydrofolate  (cytosol)
   Genes: RP2_S7_assembly.RAST.CDS.3363 or RP2_S7_assembly.RAST.CDS.3363_mRNA

7. 5-methyltetrahydrofolate:NAD+ oxidoreductase, EC 1.5.1.20
   NAD + 5-Methyltetrahydrofolate <=> NADH + H+ + 5-10-Methylenetetrahydrofolate  (cytosol)
   Genes: RP2_S7_assembly.RAST.CDS.4829 or RP2_S7_assembly.RAST.CDS.4829_mRNA

8. 5,6,7,8-Tetrahydrofolate:NADP+ oxidoreductase, EC 1.5.1.3
   NADP + Tetrahydrofolate <=> NADPH + H+ + Dihydrofolate  (cytosol)
   Genes: (RP2_S7_assembly.RAST.CDS.986 or RP2_S7_assembly.RAST.CDS.986_mRNA) or (RP2_S7_assembly.RAST.CDS.4081 or RP2_S7_assembly.RAST.CDS.4081_mRNA or RP2_S7_assembly.RAST.CDS.421 or RP2_S7_assembly.RAST.CDS.421_mRNA)

9. Dihydrofolate:NADP+ oxidoreductase, EC 1.5.1.3
   NADP + Dihydrofolate <=> NADPH + H+ + Folate  (cytosol)
   Genes: (RP2_S7_assembly.RAST.CDS.986 or RP2_S7_assembly.RAST.CDS.986_mRNA) or (RP2_S7_assembly.RAST.CDS.4081 or RP2_S7_assembly.RAST.CDS.4081_mRNA or RP2_S7_assembly.RAST.CDS.421 or RP2_S7_assembly.RAST.CDS.421_mRNA)

Genes: RP2_S7_assembly.RAST.CDS.4829, RP2_S7_assembly.RAST.CDS.4829_mRNA, RP2_S7_assembly.RAST.CDS.2276, RP2_S7_assembly.RAST.CDS.4345, RP2_S7_assembly.RAST.CDS.3363, RP2_S7_assembly.RAST.CDS.3363_mRNA, RP2_S7_assembly.RAST.CDS.4731, RP2_S7_assembly.RAST.CDS.4731_mRNA, RP2_S7_assembly.RAST.CDS.4778, RP2_S7_assembly.RAST.CDS.4778_mRNA, RP2_S7_assembly.RAST.CDS.986, RP2_S7_assembly.RAST.CDS.986_mRNA, RP2_S7_assembly.RAST.CDS.4081, RP2_S7_assembly.RAST.CDS.4081_mRNA, RP2_S7_assembly.RAST.CDS.421, RP2_S7_assembly.RAST.CDS.421_mRNA